One subsystem of KG10 (YunliEricHsieh/IMIC), a genome-scale metabolic model of an organism or community that the file does not name: 3 reactions.
The model file names no subsystems; reactions are grouped by the subsystem or pathway that their identifiers have in BiGG, VMH, KEGG or MetaCyc, so a group may be only a fragment of its pathway.

- H2O [extracellular space] <-> H2O [cytosol]. H2Ot5, no gene assigned.
- L-Glutamine [extracellular space] + H+ [extracellular space] <-> H+ [cytosol] + L-Glutamine [cytosol]. L-glutamine reversible transport via proton symport, no gene assigned.
- H+ [extracellular space] + L-Leucine [extracellular space] <-> H+ [cytosol] + L-Leucine [cytosol]. Branched chain amino acid:H+ symporter (Leucine), no gene assigned.

Subsystem: Transport, Vacuolar